Pathway: Lysine degradation - Lysinibacillus sp. OF-1
KEGG pathway lyo00310
Organism: Lysinibacillus sp. OF-1 (Prokaryotes > Bacteria > Bacilli > Lysinibacillus)
Genes are placed on KEGG's reference pathway by orthology. The organism may not use every step.
Only part of this genome's gene assignments is listed here.
Class: Metabolism > Amino acid metabolism

Reactions:
- L-Lysine <=> D-Lysine (R00460, EC 5.1.1.10). Catalysed by amino-acid racemase: NV349_08525.
- [Dihydrolipoyllysine-residue succinyltransferase] S-glutaryldihydrolipoyllysine => Glutaryl-CoA. Glutaryl-CoA + Enzyme N6-(dihydrolipoyl)lysine <=> CoA + [Dihydrolipoyllysine-residue succinyltransferase] S-glutaryldihydrolipoyllysine (R02571, EC 2.3.1.61). Catalysed by 2-oxoglutarate dehydrogenase E2 component (dihydrolipoamide succinyltransferase): odhB (NV349_10700).
- Enzyme N6-(dihydrolipoyl)lysine => Enzyme N6-(lipoyl)lysine. Enzyme N6-(dihydrolipoyl)lysine + NAD+ <=> Enzyme N6-(lipoyl)lysine + NADH + H+ (R07618, EC 1.8.1.4). Catalysed by dihydrolipoyl dehydrogenase: lpdA (NV349_03835), lpdA (NV349_04220), lpdA (NV349_13700).
- L-Lysine <=> (3S)-3,6-Diaminohexanoate (R00461, EC 5.4.3.2). Catalysed by lysine 2,3-aminomutase: ablA (NV349_12715).
- D-Lysine <=> 6-Amino-2-oxohexanoate. D-Lysine + 2-Oxo acid <=> 6-Amino-2-oxohexanoate + D-Amino acid (R02851, EC 2.6.1.21). Catalysed by D-alanine transaminase: dat (NV349_17260).
